Terpenoid backbone biosynthesis in Kingella kingae
Subsystem of KBase model GCF_001458475.1, a genome-scale metabolic model of Kingella kingae. It holds 12 reactions and 8 genes.
The model file names no subsystems; reactions are grouped by the subsystem or pathway that their identifiers have in BiGG, VMH, KEGG or MetaCyc, so a group may be only a fragment of its pathway.

- NADPH + H+ + 1-Hydroxy-2-methyl-2-butenyl 4-diphosphate → H2O + NADP + DMAPP in the cytosol. dimethyallyl diphosphate:NADP+ oxidoreductase (EC 1.17.1.2), encoded by KKKWG1_RS01915.
- Isopentenyldiphosphate + DMAPP → PPi + H+ + Geranyldiphosphate in the cytosol. Dimethylallyl-diphosphate:isopentenyl-diphosphate (EC 2.5.1.1), encoded by KKKWG1_RS01305 and KKKWG1_RS01290.
- Isopentenyldiphosphate + Geranyldiphosphate → PPi + H+ + Farnesyldiphosphate in the cytosol. Geranyl-diphosphate:isopentenyl-diphosphate geranyltrans-transferase (EC 2.5.1.10), encoded by KKKWG1_RS01305 and KKKWG1_RS01290.
- Isopentenyldiphosphate + Farnesyldiphosphate → PPi + H+ + Geranylgeranyl diphosphate in the cytosol. trans,trans-Farnesyl-diphosphate:isopentenyl-diphosphate farnesyltranstransferase (EC 2.5.1.29), encoded by KKKWG1_RS01290.
- 8 Isopentenyldiphosphate + Farnesyldiphosphate ⇌ 8 PPi + 8 H+ + Bactoprenyl diphosphate in the cytosol. Undecaprenyl diphosphate synthase (EC 2.5.1.31), encoded by KKKWG1_RS02115.
- NADP + 2-C-methyl-D-erythritol4-phosphate ⇌ NADPH + H+ + 1-deoxy-D-xylulose5-phosphate in the cytosol. 1-Deoxy-D-xylulose-5-phosphate isomeroreductase (EC 1.1.1.267), encoded by KKKWG1_RS00930.
- NADH + H+ + 1-Hydroxy-2-methyl-2-butenyl 4-diphosphate → H2O + NAD + DMAPP in the cytosol. 1-hydroxy-2-methyl-2-(E)-butenyl 4-diphosphate reductase (dmpp) (EC 1.17.1.2), encoded by KKKWG1_RS01915.
- NADH + H+ + 1-Hydroxy-2-methyl-2-butenyl 4-diphosphate → H2O + NAD + Isopentenyldiphosphate in the cytosol. isopentenyl-diphosphate:NAD+ oxidoreductase (EC 1.17.1.2), encoded by KKKWG1_RS01915.
- CTP + 2-C-methyl-D-erythritol4-phosphate ⇌ PPi + 4--cytidine5-diphospho-2-C-methyl-D-erythritol in the cytosol. CTP: 2-C-Methyl-D-erythritol 4-phosphate cytidylyltransferase (EC 2.7.7.60), encoded by KKKWG1_RS00730.
- ATP + 4--cytidine5-diphospho-2-C-methyl-D-erythritol ⇌ ADP + H+ + 2-phospho-4--cytidine5-diphospho-2-C-methyl-D-erythritol in the cytosol. ATP:4-(Cytidine 5'-diphospho)-2-C-methyl-D-erythritol 2-phosphotransferase (EC 2.7.1.148), encoded by KKKWG1_RS08980.
- 2-phospho-4--cytidine5-diphospho-2-C-methyl-D-erythritol ⇌ CMP + 2-C-methyl-D-erythritol2-4-cyclodiphosphate in the cytosol. 2-Phospho-4-(cytidine 5'-diphospho)-2-C-methyl-D-erythritol CMP-lyase (cyclizing) (EC 4.6.1.12), encoded by KKKWG1_RS02530.
- NADPH + H+ + 1-Hydroxy-2-methyl-2-butenyl 4-diphosphate → H2O + NADP + Isopentenyldiphosphate in the cytosol. isopentenyl-diphosphate:NAD(P)+ oxidoreductase (EC 1.17.1.2), encoded by KKKWG1_RS01915.

Genes: KKKWG1_RS01915, KKKWG1_RS01290, KKKWG1_RS00930, KKKWG1_RS02530, KKKWG1_RS08980, KKKWG1_RS00730, KKKWG1_RS01305, KKKWG1_RS02115